One subsystem of SRR9275157.asm1 (Gibbons-Lab/2021_microbiome_course_data), a genome-scale metabolic model of an organism or community that the file does not name: 5 reactions and 3 genes.
The model file names no subsystems; reactions are grouped by the subsystem or pathway that their identifiers have in BiGG, VMH, KEGG or MetaCyc, so a group may be only a fragment of its pathway.

- Folate + H+ + NADH => 7,8-Dihydrofolate + NAD+ in the cytosol. Dihydrofolate:NAD+ oxidoreductase (EC 1.5.1.3), encoded by k141_64_50.
- Dihydroneopterin => 2 Amino 4 hydroxy 6 hydroxymethyl 7 8 dihydropteridine + Glycolaldehyde in the cytosol. Dihydroneopterin aldolase, encoded by k141_76_136.
- 2 Amino 4 hydroxy 6 hydroxymethyl 7 8 dihydropteridine + 4-Aminobenzoate => Dihydropteroate + H2O in the cytosol. Dihydropteroate synthase, encoded by k141_135_130.
- Folate + 2 H+ + 2 NADH => 2 NAD+ + 5,6,7,8-Tetrahydrofolate in the cytosol. 5,6,7,8-Tetrahydrofolate:NAD+ oxidoreductase (EC 1.5.1.3), encoded by k141_64_50.
- Folate + 2 H+ + 2 NADPH => 2 NADP+ + 5,6,7,8-Tetrahydrofolate in the cytosol. 5,6,7,8-Tetrahydrofolate:NADP+ oxidoreductase (EC 1.5.1.3), encoded by k141_64_50.

Genes: k141_64_50, k141_76_136, k141_135_130

Subsystem: Folate biosynthesis